One subsystem of AGORA2 Helicobacter pylori Hp P 3, a genome-scale metabolic model of Helicobacter pylori Hp P 3, version 2.01: 25 reactions and 21 genes.
Reactions are grouped by the subsystem they have in other AGORA2 strains.

1. 4-amino-4-deoxychorismate synthase, EC 2.6.1.85
   chorismate + L-glutamine → 4-amino-4-deoxychorismate + L-glutamate  (cytoplasm)
   Genes: 992074.3.1405_21.peg or 992074.3.395_22.peg

2. 4-aminobenzoate synthase, EC 4.1.3.38
   4-amino-4-deoxychorismate → 4-Aminobenzoate + H+ + Pyruvate  (cytoplasm)
   Genes: 992074.3.395_22.peg

3. dihydropteroate synthase, EC 2.5.1.15
   2-Amino-4-hydroxy-6-hydroxymethyl-7,8-dihydropteridine + 4-Aminobenzoate → Dihydropteroate + H2O  (cytoplasm)
   Genes: WP_000636101.1 or AYS23_RS06495 or WP_000570900.1

4. dihydrofolate synthase, EC 6.3.2.12
   ATP + Dihydropteroate + L-glutamate → ADP + 7,8-Dihydrofolate + H+ + phosphate  (cytoplasm)
   Genes: 992074.3.36_11_19.peg

5. dihydrofolate reductase, EC 1.5.1.3
   7,8-Dihydrofolate + NADP+ ⇌ Folate + NADPH  (cytoplasm)
   Genes: AYS23_RS06495

6. Dihydrofolate Reductase, EC 1.5.1.3
   7,8-Dihydrofolate + H+ + NADPH ⇌ NADP+ + 5,6,7,8-Tetrahydrofolate  (cytoplasm)
   Genes: 992074.3.1346_13.peg

7. 5-Formyltetrahydrofolate:L-glutamate N-formiminotransferase
   5-formyltetrahydrofolate(2-) + L-glutamate ⇌ H+ + N-Formyl-L-glutamate + 5,6,7,8-Tetrahydrofolate  (cytoplasm)
   Genes: AYS23_RS06025 or WP_001223453.1

8. TetrahydrofolateL-glutamate gamma-ligase (ADP-forming), EC 6.3.2.17
   ATP + L-glutamate + 5,6,7,8-Tetrahydrofolate → ADP + H+ + phosphate + Tetrahydrofolyl-[Glu](2)  (cytoplasm)
   Genes: 992074.3.36_11_19.peg

9. Glutamate formiminotransferase (EC 2.1.2.5) @ Glutamate formyltransferase
   5-Formiminotetrahydrofolate + L-glutamate ⇌ N-Formimidoyl-L-glutamate + H+ + 5,6,7,8-Tetrahydrofolate  (cytoplasm)
   Genes: WP_001223453.1 or AYS23_RS06025

10. dihydropteroate synthase, EC 2.5.1.15
   2-Amino-4-hydroxy-6-hydroxymethyl-7,8-dihydropteridine diphosphate + 4-Aminobenzoate → Dihydropteroate + Diphosphate  (cytoplasm)
   Genes: 992074.3.1346_13.peg

11. Folylpolyglutamate Synthetase (10Fthf), EC 6.3.2.17
   10-Formyltetrahydrofolate + ATP + 4 L-glutamate → 10-formyltetrahydrofolate-[Glu](5) + ADP + 3 H2O + H+ + phosphate  (cytoplasm)
   Genes: (WP_000797868.1 or AYS23_RS00170) and AYS23_RS00170

12. Meso-diaminopimelate D-dehydrogenase, EC 1.4.1.16
   meso-2,6-Diaminoheptanedioate + H2O + NADP+ ⇌ H+ + L-2-Amino-6-oxopimelate + NADPH + Ammonium  (cytoplasm)
   Genes: 992074.3.392.peg

13. Dihydroneopterin triphosphate pyrophosphatase, EC 3.6.1.-
   7,8-dihydroneopterin 3-triphosphate(4-) + H2O → Dihydroneopterin monophosphate + H+ + Diphosphate  (cytoplasm)

14. Dihydroneopterin monophosphate dephosphorylase, EC 3.6.1.-
   Dihydroneopterin monophosphate + H2O → Dihydroneopterin + phosphate  (cytoplasm)

15. dihydroneopterin aldolase, EC 4.1.2.25
   Dihydroneopterin → 2-Amino-4-hydroxy-6-hydroxymethyl-7,8-dihydropteridine + glycolaldehyde  (cytoplasm)
   Genes: 992074.3.1596_7.peg or 992074.3.987_7.peg

16. 2-amino-4-hydroxy-6-hydroxymethyldihydropteridine diphosphokinase, EC 2.7.6.3
   2-Amino-4-hydroxy-6-hydroxymethyl-7,8-dihydropteridine + ATP → 2-Amino-4-hydroxy-6-hydroxymethyl-7,8-dihydropteridine diphosphate + AMP + H+  (cytoplasm)
   Genes: 992074.3.511.peg

17. 5-Formethyltetrahydrofolate Cyclo-Ligase, EC 6.3.3.2
   5-formyltetrahydrofolate(2-) + ATP → ADP + 5,10-Methenyltetrahydrofolate + phosphate  (cytoplasm)
   Genes: WP_000816553.1 or AYS23_RS04545

18. Methenyltetrahydrofolate Cyclohydrolase, EC 3.5.4.9
   H2O + 5,10-Methenyltetrahydrofolate ⇌ 10-Formyltetrahydrofolate + H+  (cytoplasm)
   Genes: AYS23_RS03630 and AYS23_RS03630

19. formyltetrahydrofolate deformylase, EC 3.5.1.10
   10-Formyltetrahydrofolate + H2O → Formate + H+ + 5,6,7,8-Tetrahydrofolate  (cytoplasm)
   Genes: AYS23_RS07320 or WP_000889111.1

20. Methylenetetrahydrofolate Dehydrogenase (NADP), EC 1.5.1.5
   5,10-Methylenetetrahydrofolate + NADP+ ⇌ 5,10-Methenyltetrahydrofolate + NADPH  (cytoplasm)
   Genes: AYS23_RS03630 and AYS23_RS03630

21. GTP 7, 8-8, 9-Dihydrolase, EC 3.5.4.16
   GTP + H2O → Formamidopyrimidine nucleoside triphosphate  (cytoplasm)
   Genes: AYS23_RS05390

22. Formamidopyrimidine Nucleoside Triphosphate 7, 8-8, 9-Dihydrolase, EC 3.5.4.16
   Formamidopyrimidine nucleoside triphosphate + H2O → 2,5-Diaminopyrimidine nucleoside triphosphate + Formate + H+  (cytoplasm)
   Genes: AYS23_RS05390

23. GTP 7, 8-8, 9-Dihydrolase, EC 3.5.4.16
   2,5-Diaminopyrimidine nucleoside triphosphate → 2,5-Diamino-6-(5-triphosphoryl-3,4-trihydroxy-2-oxopentyl)- amino-4-oxopyrimidine  (cytoplasm)
   Genes: AYS23_RS05390

24. 2-Amino-4-Hydroxy-6- (Erythro-1, 2, 3-Trihydroxypropyl) Dihydropteridine Triphosphate 7, 8-8, 9-Dihydrolase, EC 3.5.4.16
   7,8-dihydroneopterin 3-triphosphate(4-) + H2O → 2,5-Diamino-6-(5-triphosphoryl-3,4-trihydroxy-2-oxopentyl)- amino-4-oxopyrimidine  (cytoplasm)
   Genes: AYS23_RS05390

25. 5-Methyltetrahydrofolate:NAD+ Oxidoreductase / Ec:1.5.1.20
   5-Methyltetrahydrofolate + NAD+ ⇌ 2 H+ + 5,10-Methylenetetrahydrofolate + NADH  (cytoplasm)

Subsystem: Folate metabolism